new_model_v3 (LewisLabUCSD/celegans_reconciliation): Aminoacyl-tRNA biosynthesis
Organism: an organism or community that the file does not name
41 reactions and 35 genes.

1. L-Tyrosine:tRNA(Tyr) ligase (AMP-forming) (RC02918)
   ATP + L-Tyrosine + tRNA(Tyr) -> AMP + Diphosphate + L-Tyrosyl-tRNA(Tyr)  (cytosol)
   Genes: Y105E8A.19

2. L-Tyrosine:tRNA(Tyr) ligase (AMP-forming) (RM02918)
   ATP + L-Tyrosine + tRNA(Tyr) -> Diphosphate + AMP + L-Tyrosyl-tRNA(Tyr)  (mitochondrion)
   Genes: Y105E8A.19

3. L-Methionine:tRNAMet ligase (AMP-forming) (RC03659)
   ATP + L-Methionine + tRNA(Met) -> AMP + Diphosphate + L-Methionyl-tRNA (Met)  (cytosol)
   Genes: F58B3.5 or Y105E8A.20

4. L-Methionine:tRNAMet ligase (AMP-forming) (RM03659)
   ATP + L-Methionine + tRNA(Met) -> Diphosphate + AMP + L-Methionyl-tRNA (Met)  (mitochondrion)
   Genes: Y105E8A.20

5. L-Serine:tRNA(Ser) ligase (AMP-forming) (RC03662)
   ATP + L-Serine + tRNA(Ser) -> AMP + Diphosphate + L-Seryl-tRNA(Ser)  (cytosol)
   Genes: C47E12.1

6. L-Serine:tRNA(Ser) ligase (AMP-forming) (RM03662)
   ATP + L-Serine + tRNA(Ser) -> Diphosphate + AMP + L-Seryl-tRNA(Ser)  (mitochondrion)
   Genes: W03B1.4

7. L-serine:tRNASec ligase (AMP-forming) (RC08218)
   ATP + L-Serine + tRNA(Sec) -> AMP + Diphosphate + L-Seryl-tRNA(Sec)  (cytosol)
   Genes: C47E12.1

8. L-Aspartate:tRNA(Asp) ligase (AMP-forming) (RC05577)
   ATP + L-Aspartate + tRNA(Asp) -> AMP + Diphosphate + L-Aspartyl-tRNA(Asp)  (cytosol)
   Genes: B0464.1

9. L-Aspartate:tRNA(Asp) ligase (AMP-forming) (RM05577)
   ATP + L-Aspartate + tRNA(Asp) -> Diphosphate + AMP + L-Aspartyl-tRNA(Asp)  (mitochondrion)
   Genes: F10C2.6

10. glycine:tRNA(Gly) ligase (AMP-forming) (RC03654)
   ATP + Glycine + tRNA(Gly) -> AMP + Diphosphate + Glycyl-tRNA(Gly)  (cytosol)
   Genes: T10F2.1

11. glycine:tRNA(Gly) ligase (AMP-forming) (RM03654)
   ATP + Glycine + tRNA(Gly) -> Diphosphate + AMP + Glycyl-tRNA(Gly)  (mitochondrion)
   Genes: T10F2.1

12. L-proline:tRNA(Pro) ligase (AMP-forming) (RC03661)
   ATP + L-Proline + tRNA(Pro) -> AMP + Diphosphate + L-Prolyl-tRNA(Pro)  (cytosol)
   Genes: T20H4.3

13. L-proline:tRNA(Pro) ligase (AMP-forming) (RM03661)
   ATP + L-Proline + tRNA(Pro) -> Diphosphate + AMP + L-Prolyl-tRNA(Pro)  (mitochondrion)
   Genes: T27F6.5

14. L-Cysteine:tRNA(Cys) ligase (AMP-forming) (RC03650)
   ATP + L-Cysteine + tRNA(Cys) -> AMP + Diphosphate + L-Cysteinyl-tRNA(Cys)  (cytosol)
   Genes: Y23H5A.7

15. L-Cysteine:tRNA(Cys) ligase (AMP-forming) (RM03650)
   ATP + L-Cysteine + tRNA(Cys) -> Diphosphate + AMP + L-Cysteinyl-tRNA(Cys)  (mitochondrion)
   Genes: Y23H5A.7

16. L-Glutamine:tRNA(Gln) ligase (AMP-forming) (RC03652)
   ATP + L-Glutamine + tRNA(Gln) -> AMP + Diphosphate + L-Glutaminyl-tRNA(Gln)  (cytosol)
   Genes: Y41E3.4

17. L-Asparagine:tRNA(Asn) ligase (AMP-forming) (RC03648)
   ATP + L-Asparagine + tRNA(Asn) -> AMP + Diphosphate + L-Asparaginyl-tRNA(Asn)  (cytosol)
   Genes: F22D6.3

18. L-Asparagine:tRNA(Asn) ligase (AMP-forming) (RM03648)
   ATP + L-Asparagine + tRNA(Asn) -> Diphosphate + AMP + L-Asparaginyl-tRNA(Asn)  (mitochondrion)
   Genes: Y66D12A.23

19. L-Arginine:tRNA(Arg) ligase (AMP-forming) (RC03646)
   ATP + L-Arginine + tRNA(Arg) -> AMP + Diphosphate + L-Arginyl-tRNA(Arg)  (cytosol)
   Genes: F26F4.10

20. L-Arginine:tRNA(Arg) ligase (AMP-forming) (RM03646)
   ATP + L-Arginine + tRNA(Arg) -> Diphosphate + AMP + L-Arginyl-tRNA(Arg)  (mitochondrion)
   Genes: C29H12.1

21. L-Tryptophan -tRNA(Trp) ligase (AMP-forming) (RC03664)
   ATP + L-Tryptophan + tRNA(Trp) -> AMP + Diphosphate + L-Tryptophanyl-tRNA(Trp)  (cytosol)
   Genes: Y80D3A.1

22. L-Tryptophan -tRNA(Trp) ligase (AMP-forming) (RM03664)
   ATP + tRNA(Trp) + L-Tryptophan -> Diphosphate + AMP + L-Tryptophanyl-tRNA(Trp)  (mitochondrion)
   Genes: C34E10.4

23. L-Phenylalanine:tRNA(Ala) ligase (AMP-forming) (RC03660)
   ATP + L-Phenylalanine + tRNA(Phe) -> AMP + Diphosphate + L-Phenylalanyl-tRNA(Phe)  (cytosol)
   Genes: T08B2.9 and F22B5.9

24. L-Phenylalanine:tRNA(Ala) ligase (AMP-forming) (RM03660)
   ATP + L-Phenylalanine + tRNA(Phe) -> Diphosphate + AMP + L-Phenylalanyl-tRNA(Phe)  (mitochondrion)
   Genes: Y60A3A.13

25. L-Histidine:tRNA(His) ligase (AMP-forming) (RC03655)
   ATP + L-Histidine + tRNA(His) -> AMP + Diphosphate + L-Histidyl-tRNA(His)  (cytosol)
   Genes: T11G6.1

26. L-Histidine:tRNA(His) ligase (AMP-forming) (RM03655)
   ATP + L-Histidine + tRNA(His) -> Diphosphate + AMP + L-Histidyl-tRNA(His)  (mitochondrion)
   Genes: T11G6.1

27. L-Threonine:tRNA(Thr) ligase (AMP-forming) (RC03663)
   ATP + L-Threonine + tRNA(Thr) -> AMP + Diphosphate + L-Threonyl-tRNA(Thr)  (cytosol)
   Genes: C47D12.6

28. L-Threonine:tRNA(Thr) ligase (AMP-forming) (RM03663)
   ATP + L-Threonine + tRNA(Thr) -> Diphosphate + AMP + L-Threonyl-tRNA(Thr)  (mitochondrion)
   Genes: C47D12.6

29. L-Leucine:tRNA(Leu) ligase (AMP-forming) (RC03657)
   ATP + L-Leucine + tRNA(Leu) -> AMP + Diphosphate + L-Leucyl-tRNA(Leu)  (cytosol)
   Genes: R74.1

30. L-Leucine:tRNA(Leu) ligase (AMP-forming) (RM03657)
   ATP + L-Leucine + tRNA(Leu) -> Diphosphate + AMP + L-Leucyl-tRNA(Leu)  (mitochondrion)
   Genes: ZK524.3

31. L-Isoleucine:tRNA(Ile) ligase (AMP-forming) (RC03656)
   ATP + L-Isoleucine + tRNA(Ile) -> AMP + Diphosphate + L-Isoleucyl-tRNA(Ile)  (cytosol)
   Genes: R11A8.6

32. L-Isoleucine:tRNA(Ile) ligase (AMP-forming) (RM03656)
   ATP + L-Isoleucine + tRNA(Ile) -> Diphosphate + AMP + L-Isoleucyl-tRNA(Ile)  (mitochondrion)
   Genes: C25A1.7

33. L-Lysine:tRNALys ligase (AMP-forming) (RC03658)
   ATP + L-Lysine + tRNA(Lys) -> AMP + Diphosphate + L-Lysine-tRNA (Lys)  (cytosol)
   Genes: T02G5.9

34. L-Lysine:tRNALys ligase (AMP-forming) (RM03658)
   ATP + L-Lysine + tRNA(Lys) -> Diphosphate + AMP + L-Lysine-tRNA (Lys)  (mitochondrion)
   Genes: T02G5.9

35. L-Alanine:tRNA(Ala) ligase (AMP-forming) (RC03038)
   ATP + L-Alanine + tRNA(Ala) -> AMP + Diphosphate + L-Alanyl-tRNA(Ala)  (cytosol)
   Genes: F28H1.3

36. L-Alanine:tRNA(Ala) ligase (AMP-forming) (RM03038)
   ATP + L-Alanine + tRNA(Ala) -> Diphosphate + AMP + L-Alanyl-tRNA(Ala)  (mitochondrion)
   Genes: W02B12.6

37. L-Valine:tRNAVal ligase (AMP-forming) (RC03665)
   ATP + tRNA(Val) + L-Valine -> AMP + Diphosphate + L-Valyl-tRNA(Val)  (cytosol)
   Genes: vars-2

38. L-Valine:tRNAVal ligase (AMP-forming) (RM03665)
   ATP + L-Valine + tRNA(Val) -> Diphosphate + AMP + L-Valyl-tRNA(Val)  (mitochondrion)
   Genes: ZC513.4

39. Selenocysteine:tRNASec ligase (AMP-forming) (RCC0181)
   ATP + Selenocysteine + tRNA(Sec) -> AMP + Diphosphate + L-Selenocysteinyl-tRNA(Sec)  (cytosol)
   Genes: C47E12.1

40. L-Glutamate:tRNA(Gln) ligase (RM03651)
   ATP + L-Glutamate + tRNA(Gln) -> Diphosphate + AMP + L-Glutamyl-tRNA(Gln)  (mitochondrion)
   Genes: unknown gene

41. Glu-tRNA(Gln):L-glutamine amido-ligase (RM03905)
   H2O + ATP + L-Glutamyl-tRNA(Gln) + L-Glutamine <-> H+ + ADP + Phosphate + L-Glutamate + L-Glutaminyl-tRNA(Gln)  (mitochondrion)
   Genes: C39B5.6 and Y66D12A.7 and Y41D4A.6

Genes: Y105E8A.19, F58B3.5, Y105E8A.20, C47E12.1, W03B1.4, B0464.1, F10C2.6, T10F2.1, T20H4.3, T27F6.5, Y23H5A.7, Y41E3.4, C39B5.6, Y66D12A.7, Y41D4A.6, F22D6.3, Y66D12A.23, F26F4.10, C29H12.1, Y80D3A.1, C34E10.4, T08B2.9, F22B5.9, Y60A3A.13, T11G6.1, C47D12.6, R74.1, ZK524.3, R11A8.6, C25A1.7, T02G5.9, F28H1.3, W02B12.6, vars-2, ZC513.4